C5-Branched dibasic acid metabolism in Haliscomenobacter hydrossis (strain ATCC 27775 / DSM 1100 / LMG 10767 / O)
Subsystem of Path2Models BMID000000141125, a genome-scale metabolic model of Haliscomenobacter hydrossis (strain ATCC 27775 / DSM 1100 / LMG 10767 / O). It holds 5 reactions and 10 genes.
The model assigns no subsystems; reactions are grouped by the KEGG pathway of their KEGG reaction, so a group may be only a fragment of its pathway. Arrows are two-way because the pipeline did not curate directions.

1. R03898 (MNXR15483_i), EC 4.2.1.35
   H2O + citraconate(2-) <-> D-erythro-3-methylmalate(2-)  (intracellular)
   Genes: Halhy_2013 or Halhy_2014

2. (2R,3S)-3-methylmalate:NAD+ oxidoreductase (MNXR14719_i), EC 1.1.1.85, 1.1.1.n5
   NADH(2-) + CO(2) + 2-oxobutanoate <-> D-erythro-3-methylmalate(2-) + NAD(+)  (intracellular)
   Genes: Halhy_2016 or Halhy_5951

3. (R)-2-Methylmalate hydro-lyase (MNXR7636_i), EC 4.2.1.35
   H2O + citraconate(2-) <-> D-citramalate(2-)  (intracellular)
   Genes: Halhy_2013 or Halhy_2014

4. pyruvate:pyruvate acetaldehydetransferase (decarboxylating) (MNXR392_i), EC 2.2.1.6, 4.1.3.18
   H(+) + 2 pyruvate <-> CO(2) + 2-acetyllactate  (intracellular)
   Genes: Halhy_6524 or Halhy_6525 or MetaCyc_GI21_6585_MONOMER or MetaCyc_GI21_6586_MONOMER

5. Itaconate:CoA ligase (ADP-forming) (MNXR3139_i), EC 6.2.1.5
   CoA + itaconate(2-) + ATP <-> itaconyl-CoA(5-) + ADP + phosphate  (intracellular)
   Genes: Halhy_4779 or Halhy_5799